A KEGG organism pathway
Organism: Anatilimnocola aggregata (Prokaryotes > Bacteria > Planctomycetota > Anatilimnocola) (part 2 of 7)
Projected from a reference pathway through KEGG orthologs, so not all of it need apply to this organism.

Reaction sequence 9:
7) meso-2,6-Diaminoheptanedioate <=> L-Lysine. meso-2,6-Diaminoheptanedioate <=> L-Lysine + CO2 (R00451, EC 4.1.1.20). Catalysed by diaminopimelate decarboxylase: lysA (ETAA8_01530), btrK (ETAA8_27640).

Reaction sequence 10:
1) ADP <=> dADP. dADP + Thioredoxin disulfide + H2O <=> Thioredoxin + ADP (R02017, EC 1.17.4.1). Catalysed by ribonucleoside-diphosphate reductase alpha chain: nrdJ (ETAA8_09930), nrdA (ETAA8_33020); ribonucleoside-diphosphate reductase beta chain: nrdB (ETAA8_33010).
2) dADP <=> dATP. ATP + dADP <=> ADP + dATP (R01137, EC 2.7.4.6). Catalysed by nucleoside-diphosphate kinase: ndk (ETAA8_65700).
3) New starting compound: GDP <=> dGDP. dGDP + Thioredoxin disulfide + H2O <=> GDP + Thioredoxin (R02019, EC 1.17.4.1). Catalysed by ribonucleoside-diphosphate reductase alpha chain: nrdJ, nrdA; ribonucleoside-diphosphate reductase beta chain: nrdB.
4) dGDP <=> dGTP. ATP + dGDP <=> ADP + dGTP (R01857, EC 2.7.4.6). Catalysed by nucleoside-diphosphate kinase: ndk.
5) New starting compound: CDP <=> dCDP. dCDP + Thioredoxin disulfide + H2O <=> Thioredoxin + CDP (R02024, EC 1.17.4.1). Catalysed by ribonucleoside-diphosphate reductase alpha chain: nrdJ, nrdA; ribonucleoside-diphosphate reductase beta chain: nrdB.
6) dCDP <=> dCTP. ATP + dCDP <=> ADP + dCTP (R02326, EC 2.7.4.6). Catalysed by nucleoside-diphosphate kinase: ndk.
7) New starting compound: UDP <=> dUDP. dUDP + Thioredoxin disulfide + H2O <=> Thioredoxin + UDP (R02018, EC 1.17.4.1). Catalysed by ribonucleoside-diphosphate reductase alpha chain: nrdJ, nrdA; ribonucleoside-diphosphate reductase beta chain: nrdB.
8) dUDP <=> dUTP. ATP + dUDP <=> ADP + dUTP (R02331, EC 2.7.4.6). Catalysed by nucleoside-diphosphate kinase: ndk.

Reaction sequence 11:
1) Oxaloacetate <=> Phosphoenolpyruvate. ATP + Oxaloacetate <=> ADP + Phosphoenolpyruvate + CO2 (R00341, EC 4.1.1.49). Catalysed by phosphoenolpyruvate carboxykinase (ATP): pckA (ETAA8_69470).
2) Phosphoenolpyruvate <=> 2-Phospho-D-glycerate. Reaction R00658 (eno_3, eno_4), as in step 9 of reaction sequence 6.
3) 2-Phospho-D-glycerate <=> 3-Phospho-D-glycerate. Reaction R01518 (ETAA8_55540, ETAA8_64840), as in step 8 of reaction sequence 6.
4) 3-Phospho-D-glycerate <=> 3-Phospho-D-glyceroyl phosphate. Reaction R01512 (pgk_tpi), as in step 7 of reaction sequence 6.
5) 3-Phospho-D-glyceroyl phosphate <=> D-Glyceraldehyde 3-phosphate. Reaction R01061 (gapA), as in step 6 of reaction sequence 6.
6) D-Glyceraldehyde 3-phosphate <=> Glycerone phosphate. Reaction R01015 (ETAA8_52580), as in step 5 of reaction sequence 6.
7) Glycerone phosphate + D-Glyceraldehyde 3-phosphate <=> D-Fructose 1,6-bisphosphate. Reaction R01068 (fda), as in step 4 of reaction sequence 6.
8) D-Fructose 1,6-bisphosphate <=> D-Fructose 6-phosphate. D-Fructose 1,6-bisphosphate + H2O <=> D-Fructose 6-phosphate + Orthophosphate (R00762, EC 3.1.3.11). Catalysed by fructose-1,6-bisphosphatase I: fbp (ETAA8_13840).

Reaction sequence 12:
1) GTP <=> Formamidopyrimidine nucleoside triphosphate. GTP + H2O <=> Formamidopyrimidine nucleoside triphosphate (R00428, EC 3.5.4.16). Catalysed by GTP cyclohydrolase IA: folE (ETAA8_56600).
2) Formamidopyrimidine nucleoside triphosphate <=> 2,5-Diaminopyrimidine nucleoside triphosphate. Formamidopyrimidine nucleoside triphosphate + H2O <=> 2,5-Diaminopyrimidine nucleoside triphosphate + Formate (R05046, EC 3.5.4.16). Catalysed by GTP cyclohydrolase IA: folE.
3) 2,5-Diaminopyrimidine nucleoside triphosphate <=> 2,5-Diamino-6-(5'-triphosphoryl-3',4'-trihydroxy-2'-oxopentyl)-amino-4-oxopyrimidine (R05048, EC 3.5.4.16). Catalysed by GTP cyclohydrolase IA: folE.
4) 2,5-Diamino-6-(5'-triphosphoryl-3',4'-trihydroxy-2'-oxopentyl)-amino-4-oxopyrimidine <=> 7,8-Dihydroneopterin 3'-triphosphate. 7,8-Dihydroneopterin 3'-triphosphate + H2O <=> 2,5-Diamino-6-(5'-triphosphoryl-3',4'-trihydroxy-2'-oxopentyl)-amino-4-oxopyrimidine (R04639, EC 3.5.4.16). Catalysed by GTP cyclohydrolase IA: folE.
5) 7,8-Dihydroneopterin 3'-triphosphate <=> 6-Carboxy-5,6,7,8-tetrahydropterin. 7,8-Dihydroneopterin 3'-triphosphate + H2O <=> 6-Carboxy-5,6,7,8-tetrahydropterin + Acetaldehyde + Triphosphate (R09959, EC 4.1.2.50). Catalysed by 6-pyruvoyltetrahydropterin/6-carboxytetrahydropterin synthase: queD (ETAA8_15930), ETAA8_48520.
6) 6-Carboxy-5,6,7,8-tetrahydropterin <=> 7-Carboxy-7-carbaguanine. 6-Carboxy-5,6,7,8-tetrahydropterin <=> 7-Carboxy-7-carbaguanine + Ammonia (R10002, EC 4.3.99.3). Catalysed by 7-carboxy-7-deazaguanine synthase: queE (ETAA8_54270).
7) 7-Carboxy-7-carbaguanine <=> 7-Cyano-7-carbaguanine. 2 ATP + Ammonia + 7-Carboxy-7-carbaguanine <=> 2 AMP + 2 Diphosphate + 7-Cyano-7-carbaguanine (R09978, EC 6.3.4.20). Catalysed by 7-cyano-7-deazaguanine synthase: ETAA8_48530, queC (ETAA8_55200).
8) 7-Cyano-7-carbaguanine <=> 7-Aminomethyl-7-carbaguanine. 7-Aminomethyl-7-carbaguanine + 2 NADP+ <=> 7-Cyano-7-carbaguanine + 2 NADPH + 2 H+ (R07605, EC 1.7.1.13). Catalysed by 7-cyano-7-deazaguanine reductase: queF (ETAA8_37120).

Reaction sequence 13:
1) Phosphoenolpyruvate + D-Erythrose 4-phosphate <=> 2-Dehydro-3-deoxy-D-arabino-heptonate 7-phosphate. Phosphoenolpyruvate + D-Erythrose 4-phosphate + H2O <=> 2-Dehydro-3-deoxy-D-arabino-heptonate 7-phosphate + Orthophosphate (R01826, EC 2.5.1.54). Catalysed by 3-deoxy-7-phosphoheptulonate synthase: aroF_1 (ETAA8_19260), aroF_3 (ETAA8_52570).
2) 2-Dehydro-3-deoxy-D-arabino-heptonate 7-phosphate <=> 3-Dehydroquinate. 2-Dehydro-3-deoxy-D-arabino-heptonate 7-phosphate <=> 3-Dehydroquinate + Orthophosphate (R03083, EC 4.2.3.4). Catalysed by 3-dehydroquinate synthase: aroB (ETAA8_48180).
3) 3-Dehydroquinate <=> 3-Dehydroshikimate. 3-Dehydroquinate <=> 3-Dehydroshikimate + H2O (R03084, EC 4.2.1.10). Catalysed by 3-dehydroquinate dehydratase / shikimate dehydrogenase: aroE_2 (ETAA8_66920).
4) 3-Dehydroshikimate <=> Shikimate. Shikimate + NADP+ <=> 3-Dehydroshikimate + NADPH + H+ (R02413, EC 1.1.1.25). Catalysed by 3-dehydroquinate dehydratase / shikimate dehydrogenase: aroE_2.
5) Shikimate <=> Shikimate 3-phosphate. ATP + Shikimate <=> ADP + Shikimate 3-phosphate (R02412, EC 2.7.1.71). Catalysed by shikimate kinase: aroK (ETAA8_06930).
6) Shikimate 3-phosphate <=> 5-O-(1-Carboxyvinyl)-3-phosphoshikimate. Phosphoenolpyruvate + Shikimate 3-phosphate <=> Orthophosphate + 5-O-(1-Carboxyvinyl)-3-phosphoshikimate (R03460, EC 2.5.1.19). Catalysed by 3-phosphoshikimate 1-carboxyvinyltransferase: aroA (ETAA8_03570).
7) 5-O-(1-Carboxyvinyl)-3-phosphoshikimate <=> Chorismate. 5-O-(1-Carboxyvinyl)-3-phosphoshikimate <=> Chorismate + Orthophosphate (R01714, EC 4.2.3.5). Catalysed by chorismate synthase: aroC (ETAA8_43140).

Reaction sequence 14 (genes listed for only part of it):
1) Oxaloacetate + Propanoyl-CoA <=> 2-Methylcitrate. 2-Methylcitrate + CoA <=> Propanoyl-CoA + Oxaloacetate + H2O (R00931, EC 2.3.3.5). Catalysed by 2-methylcitrate synthase: citZ.
2) 2-Methylcitrate <=> 2-Methyl-trans-aconitate. Reaction R11263. No gene is listed for this step.
3) 2-Methyl-trans-aconitate <=> (Z)-But-2-ene-1,2,3-tricarboxylate. Reaction R11264. No gene is listed for this step.
* Alternative to steps 2-3: 2-Methylcitrate <=> (Z)-But-2-ene-1,2,3-tricarboxylate. 2-Methylcitrate <=> (Z)-But-2-ene-1,2,3-tricarboxylate + H2O (R04424, EC 4.2.1.79). Catalysed by 2-methylcitrate dehydratase: prpD (ETAA8_15640).
4) (Z)-But-2-ene-1,2,3-tricarboxylate <=> (2S,3R)-3-Hydroxybutane-1,2,3-tricarboxylate. (2S,3R)-3-Hydroxybutane-1,2,3-tricarboxylate <=> (Z)-But-2-ene-1,2,3-tricarboxylate + H2O (R04425, EC 4.2.1.99). Catalysed by aconitate hydratase A / 2-methylisocitrate dehydratase: acn.
5) (2S,3R)-3-Hydroxybutane-1,2,3-tricarboxylate <=> Succinate. (2S,3R)-3-Hydroxybutane-1,2,3-tricarboxylate <=> Pyruvate + Succinate (R00409, EC 4.1.3.30). Catalysed by methylisocitrate lyase: prpB (ETAA8_54260).
6) Succinate <=> Fumarate. Reaction R02164 (frdA, frdB_1, frdB_2, frdB_3, sdhC), as in step 8 of reaction sequence 2.
7) Fumarate <=> (S)-Malate. Reaction R01082 (fumC), as in step 9 of reaction sequence 2.
8) (S)-Malate <=> Oxaloacetate. Reaction R00342 (mdh_1), as in step 10 of reaction sequence 2.

Reaction sequence 15:
1) Uracil <=> 5,6-Dihydrouracil. 5,6-Dihydrouracil + NADP+ <=> Uracil + NADPH + H+ (R00978, EC 1.3.1.2). Catalysed by dihydropyrimidine dehydrogenase (NADP+): preA (ETAA8_48610).
2) 5,6-Dihydrouracil <=> 3-Ureidopropionate. 5,6-Dihydrouracil + H2O <=> 3-Ureidopropionate (R02269, EC 3.5.2.2). Catalysed by dihydropyrimidinase: ETAA8_48590.
3) 3-Ureidopropionate <=> beta-Alanine. 3-Ureidopropionate + H2O <=> beta-Alanine + CO2 + Ammonia (R00905, EC 3.5.1.6). Catalysed by beta-ureidopropionase / N-carbamoyl-L-amino-acid hydrolase: allC (ETAA8_48560).
4) New starting compound: Thymine <=> (R)-5,6-Dihydrothymine. (R)-5,6-Dihydrothymine + NADP+ <=> Thymine + NADPH + H+ (R01415, EC 1.3.1.2). Catalysed by dihydropyrimidine dehydrogenase (NADP+): preA.
5) (R)-5,6-Dihydrothymine <=> (R)-3-Ureidoisobutyrate. (R)-5,6-Dihydrothymine + H2O <=> (R)-3-Ureidoisobutyrate (R03055, EC 3.5.2.2). Catalysed by dihydropyrimidinase: ETAA8_48590.
6) (R)-3-Ureidoisobutyrate <=> (R)-3-Amino-2-methylpropanoate. (R)-3-Ureidoisobutyrate + H2O <=> (R)-3-Amino-2-methylpropanoate + CO2 + Ammonia (R04666, EC 3.5.1.6). Catalysed by beta-ureidopropionase / N-carbamoyl-L-amino-acid hydrolase: allC.

Reaction sequence 16:
1) D-Glucose 1-phosphate <=> ADP-glucose. ATP + D-Glucose 1-phosphate <=> Diphosphate + ADP-glucose (R00948, EC 2.7.7.27). Catalysed by glucose-1-phosphate adenylyltransferase: glgC_1 (ETAA8_06870), glgC_2 (ETAA8_20780).
2) ADP-glucose <=> Amylose. ADP-glucose + Amylose <=> ADP + Amylose (R02421, EC 2.4.1.21). Catalysed by starch synthase: glgA (ETAA8_26290).
3) Amylose <=> Starch (R02110, EC 2.4.1.18). Catalysed by 1,4-alpha-glucan branching enzyme: glgB_1 (ETAA8_31510), glgB_2 (ETAA8_50340).
4) Starch <=> Maltodextrin. Starch + n H2O <=> (n+1) Maltodextrin (R11261, EC 3.2.1.68). Catalysed by isoamylase: glgX_1 (ETAA8_18370), glgX_2 (ETAA8_38800), glgX_3 (ETAA8_57230).
5) Maltodextrin <=> 1-alpha-D-[(1->4)-alpha-D-Glucosyl](n-1)-alpha-D-glucopyranoside (R01824, EC 5.4.99.15). Catalysed by (1->4)-alpha-D-glucan 1-alpha-D-glucosylmutase: treY (ETAA8_52450).
6) 1-alpha-D-[(1->4)-alpha-D-Glucosyl](n-1)-alpha-D-glucopyranoside <=> alpha,alpha-Trehalose. 1-alpha-D-[(1->4)-alpha-D-Glucosyl](n-1)-alpha-D-glucopyranoside + H2O <=> alpha,alpha-Trehalose + Maltodextrin (R11256, EC 3.2.1.141). Catalysed by maltooligosyltrehalose trehalohydrolase: treZ_1 (ETAA8_13220), treZ_2 (ETAA8_48880).

Reaction sequence 17:
1) Ammonia <=> L-Glutamine. ATP + L-Glutamate + Ammonia <=> ADP + Orthophosphate + L-Glutamine (R00253, EC 6.3.1.2). Catalysed by glutamine synthetase: glnA_1 (ETAA8_54820), glnA_2 (ETAA8_54830).
2) L-Glutamine <=> Carbamoyl phosphate. 2 ATP + L-Glutamine + HCO3- + H2O <=> 2 ADP + Orthophosphate + L-Glutamate + Carbamoyl phosphate (R00575, EC 6.3.5.5). Catalysed by carbamoyl-phosphate synthase large subunit: carB (ETAA8_60070); carbamoyl-phosphate synthase small subunit: carA (ETAA8_33500).
3) Carbamoyl phosphate <=> L-Citrulline. Carbamoyl phosphate + L-Ornithine <=> Orthophosphate + L-Citrulline (R01398, EC 2.1.3.3). Catalysed by ornithine carbamoyltransferase: argF (ETAA8_32860).
4) L-Citrulline <=> N-(L-Arginino)succinate. ATP + L-Citrulline + L-Aspartate <=> AMP + Diphosphate + N-(L-Arginino)succinate (R01954, EC 6.3.4.5). Catalysed by argininosuccinate synthase: argG (ETAA8_24510).
5) N-(L-Arginino)succinate <=> L-Arginine. N-(L-Arginino)succinate <=> Fumarate + L-Arginine (R01086, EC 4.3.2.1). Catalysed by argininosuccinate lyase: ETAA8_10090.
6) L-Arginine <=> CO2 + Ammonia. L-Arginine + 2 H2O <=> L-Ornithine + CO2 + 2 Ammonia (R13308, EC 3.5.3.27). Catalysed by arginine dihydrolase: ETAA8_31790.

Reaction sequence 18:
1) L-Glutamate <=> N-Acetyl-L-glutamate. Acetyl-CoA + L-Glutamate <=> CoA + N-Acetyl-L-glutamate (R00259, EC 2.3.1.1). Catalysed by glutamate N-acetyltransferase / amino-acid N-acetyltransferase: argJ (ETAA8_08450); N-acetylglutamate synthase: ypeA (ETAA8_21100).
2) N-Acetyl-L-glutamate <=> N-Acetyl-L-glutamate 5-phosphate. ATP + N-Acetyl-L-glutamate <=> ADP + N-Acetyl-L-glutamate 5-phosphate (R02649, EC 2.7.2.8). Catalysed by acetylglutamate kinase: argB (ETAA8_32840).
3) N-Acetyl-L-glutamate 5-phosphate <=> N-Acetyl-L-glutamate 5-semialdehyde. N-Acetyl-L-glutamate 5-semialdehyde + Orthophosphate + NADP+ <=> N-Acetyl-L-glutamate 5-phosphate + NADPH + H+ (R03443, EC 1.2.1.38). Catalysed by N-acetyl-gamma-glutamyl-phosphate reductase: argC (ETAA8_08440).
4) N-Acetyl-L-glutamate 5-semialdehyde <=> N-Acetylornithine. N-Acetylornithine + 2-Oxoglutarate <=> N-Acetyl-L-glutamate 5-semialdehyde + L-Glutamate (R02283, EC 2.6.1.11). Catalysed by acetylornithine/N-succinyldiaminopimelate aminotransferase: argD (ETAA8_32850).
5) N-Acetylornithine <=> L-Ornithine. N-Acetylornithine + L-Glutamate <=> L-Ornithine + N-Acetyl-L-glutamate (R02282, EC 2.3.1.35). Catalysed by glutamate N-acetyltransferase / amino-acid N-acetyltransferase: argJ.

Reaction sequence 19:
1) IMP <=> Xanthosine 5'-phosphate. IMP + NAD+ + H2O <=> Xanthosine 5'-phosphate + NADH + H+ (R01130, EC 1.1.1.205). Catalysed by IMP dehydrogenase: guaB_1 (ETAA8_26750).
2) Xanthosine 5'-phosphate <=> GMP. ATP + Xanthosine 5'-phosphate + Ammonia <=> AMP + Diphosphate + GMP (R01230, EC 6.3.5.2). Catalysed by GMP synthase (glutamine-hydrolysing): guaA (ETAA8_54450). Alternatively: ATP + Xanthosine 5'-phosphate + L-Glutamine + H2O <=> AMP + Diphosphate + GMP + L-Glutamate (R01231, EC 6.3.5.2). Catalysed by GMP synthase (glutamine-hydrolysing): guaA.
3) GMP <=> GDP. ATP + GMP <=> ADP + GDP (R00332, EC 2.7.4.8). Catalysed by guanylate kinase: gmk (ETAA8_52610).
4) GDP <=> GTP. ATP + GDP <=> ADP + GTP (R00330, EC 2.7.4.6). Catalysed by nucleoside-diphosphate kinase: ndk.

Reaction sequence 20:
1) UMP <=> UDP. ATP + UMP <=> ADP + UDP (R00158, EC 2.7.4.22). Catalysed by uridylate kinase: pyrH (ETAA8_44770).
2) UDP <=> UTP. ATP + UDP <=> ADP + UTP (R00156, EC 2.7.4.6). Catalysed by nucleoside-diphosphate kinase: ndk.
3) UTP <=> CTP. ATP + UTP + Ammonia <=> ADP + Orthophosphate + CTP (R00571, EC 6.3.4.2). Catalysed by CTP synthase: pyrG (ETAA8_66050). Alternatively: ATP + UTP + L-Glutamine + H2O <=> ADP + Orthophosphate + CTP + L-Glutamate (R00573, EC 6.3.4.2). Catalysed by CTP synthase: pyrG.
4) CTP <=> CDP. ATP + CDP <=> ADP + CTP (R00570, EC 2.7.4.6). Catalysed by nucleoside-diphosphate kinase: ndk.

Reaction sequence 21:
1) L-Aspartate <=> Iminoaspartate. L-Aspartate + Oxygen <=> Iminoaspartate + Hydrogen peroxide (R00481, EC 1.4.3.16). Catalysed by L-aspartate oxidase: nadB (ETAA8_38230).
2) Iminoaspartate <=> Quinolinate. Quinolinate + 2 H2O + Orthophosphate <=> Iminoaspartate + Glycerone phosphate (R04292, EC 2.5.1.72). Catalysed by quinolinate synthase: nadA (ETAA8_53360).
3) Quinolinate <=> Nicotinate D-ribonucleotide. Nicotinate D-ribonucleotide + Diphosphate + CO2 <=> Quinolinate + 5-Phospho-alpha-D-ribose 1-diphosphate (R03348, EC 2.4.2.19). Catalysed by nicotinate-nucleotide pyrophosphorylase (carboxylating): nadC (ETAA8_04180).
4) Nicotinate D-ribonucleotide <=> Deamino-NAD+. ATP + Nicotinate D-ribonucleotide <=> Diphosphate + Deamino-NAD+ (R03005, EC 2.7.7.18). Catalysed by nicotinate-nucleotide adenylyltransferase: nadD (ETAA8_30790).
5) Deamino-NAD+ <=> NAD+. ATP + Deamino-NAD+ + L-Glutamine + H2O <=> AMP + Diphosphate + NAD+ + L-Glutamate (R00257, EC 6.3.5.1). Catalysed by NAD+ synthase (glutamine-hydrolysing): nadE (ETAA8_49380).

Reaction sequence 22:
1) Pantothenate <=> D-4'-Phosphopantothenate. ATP + Pantothenate <=> ADP + D-4'-Phosphopantothenate (R03018, EC 2.7.1.33). Catalysed by type III pantothenate kinase: coaX (ETAA8_20450).
2) D-4'-Phosphopantothenate <=> (R)-4'-Phosphopantothenoyl-L-cysteine. CTP + D-4'-Phosphopantothenate + L-Cysteine <=> CMP + Diphosphate + (R)-4'-Phosphopantothenoyl-L-cysteine (R04231, EC 6.3.2.5). Catalysed by phosphopantothenoylcysteine decarboxylase / phosphopantothenate---cysteine ligase: coaBC_1 (ETAA8_52050).
3) (R)-4'-Phosphopantothenoyl-L-cysteine <=> Pantetheine 4'-phosphate. (R)-4'-Phosphopantothenoyl-L-cysteine <=> Pantetheine 4'-phosphate + CO2 (R03269, EC 4.1.1.36). Catalysed by phosphopantothenoylcysteine decarboxylase / phosphopantothenate---cysteine ligase: coaBC_1.
4) Pantetheine 4'-phosphate <=> Dephospho-CoA. ATP + Pantetheine 4'-phosphate <=> Diphosphate + Dephospho-CoA (R03035, EC 2.7.7.3). Catalysed by pantetheine-phosphate adenylyltransferase: coaD (ETAA8_26280).
5) Dephospho-CoA <=> CoA. ATP + Dephospho-CoA <=> ADP + CoA (R00130, EC 2.7.1.24). Catalysed by dephospho-CoA kinase: coaE (ETAA8_38360).

Reaction sequence 23:
1) Pimeloyl-[acyl-carrier protein] <=> 8-Amino-7-oxononanoate. Pimeloyl-[acyl-carrier protein] + L-Alanine <=> 8-Amino-7-oxononanoate + Acyl-carrier protein + CO2 (R10124, EC 2.3.1.47). Catalysed by 8-amino-7-oxononanoate synthase: bioF (ETAA8_03560).
2) New starting compound: Pimeloyl-CoA <=> 8-Amino-7-oxononanoate. Pimeloyl-CoA + L-Alanine <=> 8-Amino-7-oxononanoate + CoA + CO2 (R03210, EC 2.3.1.47). Catalysed by 8-amino-7-oxononanoate synthase: bioF.
3) 8-Amino-7-oxononanoate <=> 7,8-Diaminononanoate. S-Adenosyl-L-methionine + 8-Amino-7-oxononanoate <=> S-Adenosyl-4-methylthio-2-oxobutanoate + 7,8-Diaminononanoate (R03231, EC 2.6.1.62). Catalysed by adenosylmethionine---8-amino-7-oxononanoate aminotransferase: bioK (ETAA8_25070).
4) 7,8-Diaminononanoate <=> Dethiobiotin. ATP + 7,8-Diaminononanoate + CO2 <=> ADP + Orthophosphate + Dethiobiotin (R03182, EC 6.3.3.3). Catalysed by dethiobiotin synthetase: bioD1 (ETAA8_66740).
5) Dethiobiotin <=> Biotin. Dethiobiotin + Sulfur donor + 2 S-Adenosyl-L-methionine + 2 e- + 2 H+ <=> Biotin + 2 L-Methionine + 2 5'-Deoxyadenosine (R01078, EC 2.8.1.6). Catalysed by biotin synthase: bioB (ETAA8_08650).

Reaction sequence 24:
1) Sulfate <=> Adenylyl sulfate. ATP + Sulfate <=> Diphosphate + Adenylyl sulfate (R00529, EC 2.7.7.4). Catalysed by bifunctional enzyme CysN/CysC: cysNC_2 (ETAA8_70090); sulfate adenylyltransferase subunit 2: cysD_1 (ETAA8_43940), cysD_2 (ETAA8_70110).
2) Adenylyl sulfate <=> 3'-Phosphoadenylyl sulfate. ATP + Adenylyl sulfate <=> ADP + 3'-Phosphoadenylyl sulfate (R00509, EC 2.7.1.25). Catalysed by adenylylsulfate kinase: cysC (ETAA8_63800); bifunctional enzyme CysN/CysC: cysNC_2.
3) 3'-Phosphoadenylyl sulfate <=> Sulfite. Thioredoxin + 3'-Phosphoadenylyl sulfate <=> Thioredoxin disulfide + Sulfite + Adenosine 3',5'-bisphosphate (R02021, EC 1.8.4.8). Catalysed by phosphoadenosine phosphosulfate reductase: cysH (ETAA8_38100).
4) Sulfite <=> Hydrogen sulfide. Hydrogen sulfide + 3 NADP+ + 3 H2O <=> Sulfite + 3 NADPH + 3 H+ (R00858, EC 1.8.1.2). Catalysed by sulfite reductase (NADPH) flavoprotein alpha-component: cysJ (ETAA8_08110). Alternatively: Hydrogen sulfide + 6 Oxidized ferredoxin + 3 H2O <=> Sulfite + 6 Reduced ferredoxin + 6 H+ (R00859, EC 1.8.7.1). Catalysed by sulfite reductase (ferredoxin): sir_2 (ETAA8_10130).

Reaction sequence 25:
1) GTP <=> (8S)-3',8-Cyclo-7,8-dihydroguanosine 5'-triphosphate. GTP + S-Adenosyl-L-methionine + Reduced acceptor <=> (8S)-3',8-Cyclo-7,8-dihydroguanosine 5'-triphosphate + 5'-Deoxyadenosine + L-Methionine + Acceptor (R09394, EC 4.1.99.22). Catalysed by GTP 3',8-cyclase: moaA_1 (ETAA8_56660).
2) (8S)-3',8-Cyclo-7,8-dihydroguanosine 5'-triphosphate <=> Precursor Z. (8S)-3',8-Cyclo-7,8-dihydroguanosine 5'-triphosphate + H2O <=> Precursor Z + Diphosphate (R11372, EC 4.6.1.17). Catalysed by cyclic pyranopterin monophosphate synthase: moaC1 (ETAA8_54430).
3) Precursor Z <=> Molybdopterin. Precursor Z + 2 Thiocarboxy-[sulfur-carrier protein] <=> Molybdopterin + 2 Sulfur-carrier protein (R09395, EC 2.8.1.12). Catalysed by molybdopterin synthase catalytic subunit: moaE (ETAA8_56650).
4) Molybdopterin <=> Adenylated molybdopterin. ATP + Molybdopterin <=> Diphosphate + Adenylated molybdopterin (R09726, EC 2.7.7.75). Catalysed by molybdopterin adenylyltransferase: moaB (ETAA8_11700).
5) Adenylated molybdopterin <=> Molybdoenzyme molybdenum cofactor. Adenylated molybdopterin + Molybdate <=> Molybdoenzyme molybdenum cofactor + AMP + H2O (R09735, EC 2.10.1.1). Catalysed by molybdopterin molybdotransferase: moeA (ETAA8_36950).

Reaction sequence 26:
1) IMP <=> N6-(1,2-Dicarboxyethyl)-AMP. GTP + IMP + L-Aspartate <=> GDP + Orthophosphate + N6-(1,2-Dicarboxyethyl)-AMP (R01135, EC 6.3.4.4). Catalysed by adenylosuccinate synthase: purA (ETAA8_21030).
2) N6-(1,2-Dicarboxyethyl)-AMP <=> AMP. N6-(1,2-Dicarboxyethyl)-AMP <=> Fumarate + AMP (R01083, EC 4.3.2.2). Catalysed by adenylosuccinate lyase: purB.
3) AMP <=> ADP. ATP + AMP <=> 2 ADP (R00127, EC 2.7.4.3). Catalysed by adenylate kinase: adk_2 (ETAA8_55970).
4) ADP <=> ATP. ATP + NDP <=> ADP + Nucleoside triphosphate (R00331, EC 2.7.4.6). Catalysed by nucleoside-diphosphate kinase: ndk.

Reaction sequence 27:
1) D-Ribulose 5-phosphate <=> D-Arabinose 5-phosphate. D-Arabinose 5-phosphate <=> D-Ribulose 5-phosphate (R01530, EC 5.3.1.13). Catalysed by arabinose-5-phosphate isomerase: gutQ (ETAA8_60150).
2) D-Arabinose 5-phosphate <=> 3-Deoxy-D-manno-octulosonate 8-phosphate. 3-Deoxy-D-manno-octulosonate 8-phosphate + Orthophosphate <=> Phosphoenolpyruvate + D-Arabinose 5-phosphate + H2O (R03254, EC 2.5.1.55). Catalysed by 2-dehydro-3-deoxyphosphooctonate aldolase (KDO 8-P synthase): kdsA (ETAA8_35170).
3) 3-Deoxy-D-manno-octulosonate 8-phosphate <=> 3-Deoxy-D-manno-octulosonate. 3-Deoxy-D-manno-octulosonate 8-phosphate + H2O <=> 3-Deoxy-D-manno-octulosonate + Orthophosphate (R03350, EC 3.1.3.45). Catalysed by 3-deoxy-D-manno-octulosonate 8-phosphate phosphatase (KDO 8-P phosphatase): kdsC (ETAA8_60140).
4) 3-Deoxy-D-manno-octulosonate <=> CMP-3-deoxy-D-manno-octulosonate. CTP + 3-Deoxy-D-manno-octulosonate <=> Diphosphate + CMP-3-deoxy-D-manno-octulosonate (R03351, EC 2.7.7.38). Catalysed by 3-deoxy-manno-octulosonate cytidylyltransferase (CMP-KDO synthetase): kpsU (ETAA8_08000).

Reaction sequence 28:
1) Glycine + Lipoylprotein <=> [Protein]-S8-aminomethyldihydrolipoyllysine + CO2 (R03425, EC 1.4.4.2). Catalysed by glycine cleavage system P protein (glycine dehydrogenase) subunit 1: gcvPA (ETAA8_29370); glycine cleavage system P protein (glycine dehydrogenase) subunit 2: gcvPB (ETAA8_29380).
2) [Protein]-S8-aminomethyldihydrolipoyllysine + Tetrahydrofolate <=> Dihydrolipoylprotein + 5,10-Methylenetetrahydrofolate + Ammonia (R04125, EC 2.1.2.10). Catalysed by glycine cleavage system T protein (aminomethyltransferase): gcvT_1 (ETAA8_29350).
3) Dihydrolipoylprotein <=> Lipoylprotein. Dihydrolipoylprotein + NAD+ <=> Lipoylprotein + NADH + H+ (R03815, EC 1.8.1.4). Catalysed by dihydrolipoyl dehydrogenase: lpdA.
4) From the substrate of step 2: Glycine + Tetrahydrofolate <=> Ammonia + 5,10-Methylenetetrahydrofolate. Glycine + Tetrahydrofolate + NAD+ <=> 5,10-Methylenetetrahydrofolate + Ammonia + CO2 + NADH + H+ (R01221, EC 1.4.1.27). Catalysed by glycine cleavage system P protein (glycine dehydrogenase) subunit 1: gcvPA; glycine cleavage system P protein (glycine dehydrogenase) subunit 2: gcvPB; dihydrolipoyl dehydrogenase: lpdA; glycine cleavage system T protein (aminomethyltransferase): gcvT_1; glycine cleavage system H protein: gcvH_1 (ETAA8_06850), gcvH_2 (ETAA8_29360).

Reaction sequence 29:
1) 3-Methyl-2-oxobutanoic acid + Acetyl-CoA <=> alpha-Isopropylmalate. alpha-Isopropylmalate + CoA <=> Acetyl-CoA + 3-Methyl-2-oxobutanoic acid + H2O (R01213, EC 2.3.3.13). Catalysed by 2-isopropylmalate synthase: leuA_1 (ETAA8_15000), leuA_2 (ETAA8_61300).
2) alpha-Isopropylmalate => (2R,3S)-3-Isopropylmalate. alpha-Isopropylmalate <=> 2-Isopropylmaleate + H2O (R03968, EC 4.2.1.33). Catalysed by 3-isopropylmalate/(R)-2-methylmalate dehydratase large subunit: leuC (ETAA8_51930); 3-isopropylmalate/(R)-2-methylmalate dehydratase small subunit: leuD1 (ETAA8_51920). Then: (2R,3S)-3-Isopropylmalate <=> 2-Isopropylmaleate + H2O (R04001, EC 4.2.1.33). Catalysed by 3-isopropylmalate/(R)-2-methylmalate dehydratase large subunit: leuC; 3-isopropylmalate/(R)-2-methylmalate dehydratase small subunit: leuD1.
3) (2R,3S)-3-Isopropylmalate <=> 4-Methyl-2-oxopentanoate. (2R,3S)-3-Isopropylmalate + NAD+ <=> (2S)-2-Isopropyl-3-oxosuccinate + NADH + H+ (R04426, EC 1.1.1.85). Catalysed by 3-isopropylmalate dehydrogenase: leuB (ETAA8_05730). Then: 4-Methyl-2-oxopentanoate + CO2 <=> (2S)-2-Isopropyl-3-oxosuccinate (R01652). Non-enzymatic.

Reaction sequence 30 (genes listed for only part of it):
1) Acetyl-CoA <=> Malonyl-CoA. ATP + Acetyl-CoA + HCO3- <=> ADP + Orthophosphate + Malonyl-CoA (R00742, EC 6.4.1.2). Catalysed by acetyl-CoA carboxylase, biotin carboxylase subunit: accC (ETAA8_59130); acetyl-CoA carboxylase carboxyl transferase subunit alpha: accA (ETAA8_25680); acetyl-CoA carboxylase carboxyl transferase subunit beta: accD (ETAA8_13960); acetyl-CoA carboxylase biotin carboxyl carrier protein: accB (ETAA8_59140).
2) Malonyl-CoA <=> Malonyl-[acyl-carrier protein]. Malonyl-CoA + Acyl-carrier protein <=> CoA + Malonyl-[acyl-carrier protein] (R01626, EC 2.3.1.39). Catalysed by [acyl-carrier-protein] S-malonyltransferase: fabD (ETAA8_62590).
3) From the substrate of step 1: Acetyl-CoA <=> Acetyl-[acyl-carrier protein]. Reaction R01624. No gene is listed for this step.
4) Acetyl-[acyl-carrier protein] + Malonyl-[acyl-carrier protein] <=> Acetoacetyl-[acp]. Reaction R04355 (fabF_1, fabF_2, fabF_3, fabF_4, fabF_5), as in step 1 of reaction sequence 1.
* Alternative to steps 3-4: Acetyl-CoA + Malonyl-[acyl-carrier protein] <=> Acetoacetyl-[acp]. Acetyl-CoA + Malonyl-[acyl-carrier protein] <=> Acetoacetyl-[acp] + CoA + CO2 (R10707, EC 2.3.1.180). Catalysed by 3-oxoacyl-[acyl-carrier-protein] synthase III: fabH_1 (ETAA8_24630), fabH_3 (ETAA8_54220).

Reaction sequence 31:
1) Octanoyl-[acp] <=> [Lipoyl-carrier protein E2]-N6-octanoyl-L-lysine. Octanoyl-[acp] + Lipoyl-carrier protein E2 <=> [Lipoyl-carrier protein E2]-N6-octanoyl-L-lysine + Acyl-carrier protein (R12427, EC 2.3.1.181). Catalysed by lipoyl(octanoyl) transferase: lipB (ETAA8_30910).
2) [Lipoyl-carrier protein E2]-N6-octanoyl-L-lysine <=> Enzyme N6-(dihydrolipoyl)lysine. [Lipoyl-carrier protein E2]-N6-octanoyl-L-lysine + [Fe-S] cluster scaffold protein carrying a [4Fe-4S]2+ cluster + 2 S-Adenosyl-L-methionine + 2 Reduced [2Fe-2S] ferredoxin + 8 H+ <=> Enzyme N6-(dihydrolipoyl)lysine + [Fe-S] cluster scaffold protein + 2 Hydrogen sulfide + 4 Fe2+ + 2 L-Methionine + 2 5'-Deoxyadenosine + 2 Oxidized [2Fe-2S] ferredoxin (R12423, EC 2.8.1.8). Catalysed by lipoyl synthase: lipA (ETAA8_30900).
3) From the substrate of step 1: Octanoyl-[acp] <=> [Glycine cleavage system H]-N6-octanoyl-L-lysine. Octanoyl-[acp] + Glycine cleavage system H <=> [Glycine cleavage system H]-N6-octanoyl-L-lysine + Acyl-carrier protein (R12428, EC 2.3.1.181). Catalysed by lipoyl(octanoyl) transferase: lipB; lipoyl(octanoyl) transferase: lipM (ETAA8_29390).
4) [Glycine cleavage system H]-N6-octanoyl-L-lysine <=> Dihydrolipoylprotein. [Glycine cleavage system H]-N6-octanoyl-L-lysine + [Fe-S] cluster scaffold protein carrying a [4Fe-4S]2+ cluster + 2 S-Adenosyl-L-methionine + 2 Reduced [2Fe-2S] ferredoxin + 8 H+ <=> Dihydrolipoylprotein + [Fe-S] cluster scaffold protein + 2 Hydrogen sulfide + 4 Fe2+ + 2 L-Methionine + 2 5'-Deoxyadenosine + 2 Oxidized [2Fe-2S] ferredoxin (R12424, EC 2.8.1.8). Catalysed by lipoyl synthase: lipA.

Reaction sequence 32:
1) L-Glutamate <=> L-Glutamyl 5-phosphate. ATP + L-Glutamate <=> ADP + L-Glutamyl 5-phosphate (R00239, EC 2.7.2.11). Catalysed by glutamate 5-kinase: proB (ETAA8_03130).
2) L-Glutamyl 5-phosphate <=> L-Glutamate 5-semialdehyde. L-Glutamate 5-semialdehyde + Orthophosphate + NADP+ <=> L-Glutamyl 5-phosphate + NADPH + H+ (R03313, EC 1.2.1.41). Catalysed by glutamate-5-semialdehyde dehydrogenase: proA_2 (ETAA8_61530).
3) L-Glutamate 5-semialdehyde <=> (S)-1-Pyrroline-5-carboxylate. L-Glutamate 5-semialdehyde <=> (S)-1-Pyrroline-5-carboxylate + H2O (R03314). Non-enzymatic.
4) (S)-1-Pyrroline-5-carboxylate <=> L-Proline. L-Proline + NADP+ <=> (S)-1-Pyrroline-5-carboxylate + NADPH + H+ (R01251, EC 1.5.1.2). Catalysed by pyrroline-5-carboxylate reductase: proC (ETAA8_02210).

Reaction sequence 33:
1) Pyruvate + Thiamin diphosphate => 2-(alpha-Hydroxyethyl)thiamine diphosphate. Pyruvate + Thiamin diphosphate <=> 2-(alpha-Hydroxyethyl)thiamine diphosphate + CO2 (R00014, EC 1.2.4.1, 2.2.1.6). Catalysed by pyruvate dehydrogenase E1 component: aceE (ETAA8_26190); acetolactate synthase I/II/III large subunit: ilvB_2; acetolactate synthase I/III small subunit: ilvH.
2) 2-(alpha-Hydroxyethyl)thiamine diphosphate + Enzyme N6-(lipoyl)lysine <=> [Dihydrolipoyllysine-residue acetyltransferase] S-acetyldihydrolipoyllysine + Thiamin diphosphate (R03270, EC 1.2.4.1). Catalysed by pyruvate dehydrogenase E1 component: aceE.
3) [Dihydrolipoyllysine-residue acetyltransferase] S-acetyldihydrolipoyllysine => Acetyl-CoA + Enzyme N6-(dihydrolipoyl)lysine. Acetyl-CoA + Enzyme N6-(dihydrolipoyl)lysine <=> CoA + [Dihydrolipoyllysine-residue acetyltransferase] S-acetyldihydrolipoyllysine (R02569, EC 2.3.1.12). Catalysed by pyruvate dehydrogenase E2 component (dihydrolipoyllysine-residue acetyltransferase): pdhC_1 (ETAA8_00610), pdhC_2 (ETAA8_26180).
* Alternative to steps 1-3: Pyruvate <=> Acetyl-CoA. Pyruvate + CoA + NAD+ <=> Acetyl-CoA + CO2 + NADH + H+ (R00209, EC 1.2.1.104). Catalysed by pyruvate dehydrogenase E1 component: aceE; dihydrolipoyl dehydrogenase: lpdA; pyruvate dehydrogenase E2 component (dihydrolipoyllysine-residue acetyltransferase): pdhC_1, pdhC_2. Alternatively: 2 Reduced ferredoxin + Acetyl-CoA + CO2 + 2 H+ <=> 2 Oxidized ferredoxin + Pyruvate + CoA (R01196, EC 1.2.7.11). Catalysed by 2-oxoglutarate/2-oxoacid ferredoxin oxidoreductase subunit alpha: korA; 2-oxoglutarate/2-oxoacid ferredoxin oxidoreductase subunit beta: korB.
4) Enzyme N6-(dihydrolipoyl)lysine <=> Enzyme N6-(lipoyl)lysine. Reaction R07618 (lpdA), as in step 6 of reaction sequence 2.

Reaction sequence 34:
1) D-Fructose 6-phosphate <=> D-Mannose 6-phosphate. D-Mannose 6-phosphate <=> D-Fructose 6-phosphate (R00772, EC 5.3.1.8). Catalysed by mannose-6-phosphate isomerase: yvyI (ETAA8_28130).
2) D-Mannose 6-phosphate <=> D-Mannose 1-phosphate (R01818, EC 5.4.2.8). Catalysed by phosphomannomutase: glmM (ETAA8_11380).
3) D-Mannose 1-phosphate <=> GDP-mannose. GTP + D-Mannose 1-phosphate <=> Diphosphate + GDP-mannose (R00885, EC 2.7.7.13). Catalysed by mannose-1-phosphate guanylyltransferase: manC (ETAA8_69830).

The pathway described above: Metabolic pathways - Anatilimnocola aggregata
KEGG pathway aagg01100
